Pathway: Biosynthesis of various plant secondary metabolites - Vibrio cholerae O1 MJ-1236
KEGG pathway vcj00999
Organism: Vibrio cholerae O1 MJ-1236 (Prokaryotes > Bacteria > other Gammaproteobacteria > Vibrio)
The steps and any description are KEGG's general ones. This genome's genes are matched to them by orthology.
Class: Metabolism > Biosynthesis of other secondary metabolites

## Reactions
  L-Methionine => S-Adenosyl-L-methionine. Orthophosphate + Diphosphate + S-Adenosyl-L-methionine <=> ATP + L-Methionine + H2O (R00177, EC 2.5.1.6). Catalysed by S-adenosylmethionine synthetase: VCD_001134.
  3-Dehydroshikimate => 3,5-Dehydroshikimate. 3-Dehydroshikimate + NADP+ <=> 3,5-Dehydroshikimate + NADPH + H+ (R12885, EC 1.1.1.25). Catalysed by shikimate dehydrogenase: VCD_001524.
